A KEGG organism pathway
Organism: Geobacillus sp. C56-T3 (Prokaryotes > Bacteria > Bacilli > Geobacillus)
Derived from the reference map by orthology, which does not show that the pathway is active here.

## Reaction sequence 1
(1) D-Fructose 6-phosphate => D-Glucosamine 6-phosphate. L-Glutamine + D-Fructose 6-phosphate <=> L-Glutamate + D-Glucosamine 6-phosphate (R00768, EC 2.6.1.16). Catalysed by glutamine---fructose-6-phosphate transaminase (isomerizing): GC56T3_0153.
(2) D-Glucosamine 6-phosphate <=> alpha-D-Glucosamine 1-phosphate. alpha-D-Glucosamine 1-phosphate <=> D-Glucosamine 6-phosphate (R02060, EC 5.4.2.10). Catalysed by phosphoglucosamine mutase: GC56T3_0152.
(3) alpha-D-Glucosamine 1-phosphate => N-Acetyl-alpha-D-glucosamine 1-phosphate. Acetyl-CoA + alpha-D-Glucosamine 1-phosphate <=> CoA + N-Acetyl-alpha-D-glucosamine 1-phosphate (R05332, EC 2.3.1.157). Catalysed by bifunctional UDP-N-acetylglucosamine pyrophosphorylase / glucosamine-1-phosphate N-acetyltransferase: GC56T3_0042.
(4) N-Acetyl-alpha-D-glucosamine 1-phosphate => UDP-N-acetyl-alpha-D-glucosamine. UTP + N-Acetyl-alpha-D-glucosamine 1-phosphate <=> Diphosphate + UDP-N-acetyl-alpha-D-glucosamine (R00416, EC 2.7.7.23). Catalysed by bifunctional UDP-N-acetylglucosamine pyrophosphorylase / glucosamine-1-phosphate N-acetyltransferase: GC56T3_0042.
(5) UDP-N-acetyl-alpha-D-glucosamine => UDP-N-acetyl-3-(1-carboxyvinyl)-D-glucosamine. Phosphoenolpyruvate + UDP-N-acetyl-alpha-D-glucosamine <=> UDP-N-acetyl-3-(1-carboxyvinyl)-D-glucosamine + Orthophosphate (R00660, EC 2.5.1.7). Catalysed by UDP-N-acetylglucosamine 1-carboxyvinyltransferase: GC56T3_3328, GC56T3_3369.
(6) UDP-N-acetyl-3-(1-carboxyvinyl)-D-glucosamine => UDP-N-acetylmuramate. UDP-N-acetylmuramate + NAD+ <=> UDP-N-acetyl-3-(1-carboxyvinyl)-D-glucosamine + NADH + H+ (R03191, EC 1.3.1.98). Catalysed by UDP-N-acetylmuramate dehydrogenase: GC56T3_2636. Alternatively: UDP-N-acetylmuramate + NADP+ <=> UDP-N-acetyl-3-(1-carboxyvinyl)-D-glucosamine + NADPH + H+ (R03192, EC 1.3.1.98). Catalysed by UDP-N-acetylmuramate dehydrogenase: GC56T3_2636.

## Reaction sequence 2
(1) alpha-D-Glucose => alpha-D-Glucose 6-phosphate. ATP + alpha-D-Glucose <=> ADP + alpha-D-Glucose 6-phosphate (R01786, EC 2.7.1.2). Catalysed by glucokinase: GC56T3_1045.
(2) alpha-D-Glucose 6-phosphate <=> D-Glucose 1-phosphate. D-Glucose 1-phosphate <=> alpha-D-Glucose 6-phosphate (R00959, EC 5.4.2.2). Catalysed by phosphoglucomutase: GC56T3_2964; phosphomannomutase / phosphoglucomutase: GC56T3_0412.
(3) D-Glucose 1-phosphate <=> UDP-glucose. UTP + D-Glucose 1-phosphate <=> Diphosphate + UDP-glucose (R00289, EC 2.7.7.9). Catalysed by UTP--glucose-1-phosphate uridylyltransferase: GC56T3_3274, GC56T3_3307.

## Reaction sequence 3
(1) D-Fructose 6-phosphate <=> D-Mannose 6-phosphate. D-Mannose 6-phosphate <=> D-Fructose 6-phosphate (R00772, EC 5.3.1.8). Catalysed by mannose-6-phosphate isomerase: GC56T3_3446.
(2) D-Mannose 6-phosphate <=> D-Mannose 1-phosphate (R01818, EC 5.4.2.8). Catalysed by phosphomannomutase / phosphoglucomutase: GC56T3_0412.
(3) D-Mannose 1-phosphate <=> GDP-mannose. GTP + D-Mannose 1-phosphate <=> Diphosphate + GDP-mannose (R00885, EC 2.7.7.13). Catalysed by mannose-1-phosphate guanylyltransferase: GC56T3_0409.

## Reaction sequence 4
(1) alpha-D-Galactose => alpha-D-Galactose 1-phosphate. ATP + alpha-D-Galactose <=> ADP + alpha-D-Galactose 1-phosphate (R01092, EC 2.7.1.6). Catalysed by galactokinase: GC56T3_1361.
(2) alpha-D-Galactose 1-phosphate <=> UDP-alpha-D-galactose. UDP-glucose + alpha-D-Galactose 1-phosphate <=> D-Glucose 1-phosphate + UDP-alpha-D-galactose (R00955, EC 2.7.7.12). Catalysed by UDPglucose--hexose-1-phosphate uridylyltransferase: GC56T3_1363.

## Reaction sequence 5
(1) UDP-glucose => UDP-glucuronate. UDP-glucose + H2O + 2 NAD+ <=> UDP-glucuronate + 2 NADH + 2 H+ (R00286, EC 1.1.1.22). Catalysed by UDPglucose 6-dehydrogenase: GC56T3_2704, GC56T3_3257, GC56T3_3298.
(2) UDP-glucuronate <=> UDP-D-galacturonate (R01385, EC 5.1.3.6). Catalysed by UDP-glucuronate 4-epimerase: GC56T3_0810, GC56T3_3299.

## Further reactions
  UDP-glucose <=> UDP-alpha-D-galactose (R00291, EC 5.1.3.2). Catalysed by UDP-glucose 4-epimerase: GC56T3_1362, GC56T3_3297.
  D-Glucosamine 6-phosphate => D-Fructose 6-phosphate. D-Glucosamine 6-phosphate + H2O <=> D-Fructose 6-phosphate + Ammonia (R00765, EC 3.5.99.6). Catalysed by glucosamine-6-phosphate deaminase: GC56T3_1226.
  N-Acetyl-D-glucosamine 6-phosphate => D-Glucosamine 6-phosphate. N-Acetyl-D-glucosamine 6-phosphate + H2O <=> D-Glucosamine 6-phosphate + Acetate (R02059, EC 3.5.1.25). Catalysed by N-acetylglucosamine-6-phosphate deacetylase: GC56T3_1225.
  N-Acetyl-D-glucosamine => N-Acetyl-D-glucosamine 6-phosphate. Protein N(pi)-phospho-L-histidine + N-Acetyl-D-glucosamine <=> Protein histidine + N-Acetyl-D-glucosamine 6-phosphate (R05199, EC 2.7.1.193). Catalysed by sugar PTS system EIIA component: GC56T3_3425; N-acetylglucosamine PTS system EIICBA or EIICB component: GC56T3_1228.
  N-Acetylmuramate => N-Acetylmuramic acid 6-phosphate. N-Acetylmuramate + Protein N(pi)-phospho-L-histidine <=> N-Acetylmuramic acid 6-phosphate + Protein histidine (R08559, EC 2.7.1.192). Catalysed by sugar PTS system EIIA component: GC56T3_3425.
  alpha-D-Glucose 6-phosphate <=> beta-D-Fructose 6-phosphate (R02740, EC 5.3.1.9). Catalysed by glucose-6-phosphate isomerase: GC56T3_0579.
  alpha-D-Glucose 6-phosphate <=> D-Fructose 6-phosphate (R13199, EC 5.3.1.9). Catalysed by glucose-6-phosphate isomerase: GC56T3_0579.
  D-Glucose 1-phosphate <=> ADP-glucose. ATP + D-Glucose 1-phosphate <=> Diphosphate + ADP-glucose (R00948, EC 2.7.7.27). Catalysed by glucose-1-phosphate adenylyltransferase: GC56T3_0604, GC56T3_0605.
  1,4-beta-D-Xylan => D-Xylose. D-Xylose + 1,4-beta-D-Xylan <=> 1,4-beta-D-Xylan + H2O (R01433, EC 3.2.1.37). Catalysed by xylan 1,4-beta-xylosidase: GC56T3_1647; xylan 1,4-beta-xylosidase: GC56T3_1641.
  Arabinan => L-Arabinose. Arabinan + H2O <=> Arabinan + L-Arabinose (R01762, EC 3.2.1.55). Catalysed by alpha-L-arabinofuranosidase: GC56T3_1627.
  D-Fructose => D-Fructose 6-phosphate. ATP + D-Fructose <=> ADP + D-Fructose 6-phosphate (R00760, EC 2.7.1.4). Catalysed by fructokinase: GC56T3_3216.
  D-Glucose => alpha-D-Glucose 6-phosphate. Protein N(pi)-phospho-L-histidine + D-Glucose <=> Protein histidine + alpha-D-Glucose 6-phosphate (R02738, EC 2.7.1.199). Catalysed by sugar PTS system EIIA component: GC56T3_3425; glucose PTS system EIICBA or EIICB component: GC56T3_2562.

This pathway is Amino sugar and nucleotide sugar metabolism - Geobacillus sp. C56-T3.
KEGG pathway gct00520
Class: Metabolism > Glycan biosynthesis and metabolism

## Modules complete in this genome
  UDP-Glc biosynthesis, Glc => UDP-Glc (M00549)
  UDP-Gal biosynthesis, Gal => UDP-Gal (M00554)
  UDP-GlcNAc biosynthesis, prokaryotes, Fru-6P => UDP-GlcNAc (M00909)
  UDP-MurNAc biosynthesis, Fru-6P => UDP-MurNAc (M00995)
  UDP-GlcA/GalA biosynthesis, UDP-Glc => UDP-GlcA => UDP-GalA (M00999)
  GDP-Man biosynthesis, Fru-6P => GDP-Man (M01000)
